A KEGG organism pathway
Organism: Hyphomicrobium denitrificans ATCC 51888 (Prokaryotes > Bacteria > Alphaproteobacteria > Hyphomicrobium) (part 7 of 7)
Derived from the reference map by orthology, which does not show that the pathway is active here.

Further reactions
  Dimethylamine <=> Methylamine. Dimethylamine + H2O + Electron-transferring flavoprotein <=> Methylamine + Formaldehyde + Reduced electron-transferring flavoprotein (R01588, EC 1.5.8.1). Catalysed by dimethylamine/trimethylamine dehydrogenase: Hden_0194, Hden_0535.
  Trimethylamine <=> Dimethylamine. Trimethylamine + H2O + Electron-transferring flavoprotein <=> Dimethylamine + Formaldehyde + Reduced electron-transferring flavoprotein (R02511, EC 1.5.8.2). Catalysed by dimethylamine/trimethylamine dehydrogenase: Hden_0194, Hden_0535.
  Molybdoenzyme molybdenum cofactor <=> Guanylyl molybdenum cofactor. Molybdoenzyme molybdenum cofactor + GTP <=> Guanylyl molybdenum cofactor + Diphosphate (R11581, EC 2.7.7.77). Catalysed by molybdenum cofactor guanylyltransferase: Hden_2750.
  Propanoate <=> Propanoyl-CoA. ATP + Propanoate + CoA <=> AMP + Diphosphate + Propanoyl-CoA (R00925, EC 6.2.1.1). Catalysed by acetyl-CoA synthetase: Hden_1655, Hden_3455.
  Propanoate <=> Propanoyl-CoA. Acetyl-CoA + Propanoate <=> Acetate + Propanoyl-CoA (R00928, EC 2.8.3.1). Catalysed by propionate CoA-transferase: Hden_2747.
  Propanoate <=> Propanoyl phosphate. ATP + Propanoate <=> ADP + Propanoyl phosphate (R01353, EC 2.7.2.1). Catalysed by acetate kinase: Hden_2029, Hden_2052.
  myo-Inositol 4-phosphate <=> myo-Inositol. myo-Inositol 4-phosphate + H2O <=> myo-Inositol + Orthophosphate (R01186, EC 3.1.3.25). Catalysed by myo-inositol-1(or 4)-monophosphatase: Hden_2451.
  Agmatine <=> N-Carbamoylputrescine. Agmatine + H2O <=> N-Carbamoylputrescine + Ammonia (R01416, EC 3.5.3.12). Catalysed by agmatine deiminase: Hden_3338.
  N-Carbamoylputrescine <=> Putrescine. N-Carbamoylputrescine + H2O <=> Putrescine + CO2 + Ammonia (R01152, EC 3.5.1.53). Catalysed by N-carbamoylputrescine amidase: Hden_3337.
  Putrescine <=> 4-Aminobutyraldehyde. Putrescine + Pyruvate <=> 4-Aminobutyraldehyde + L-Alanine (R08714, EC 2.6.1.113). Catalysed by putrescine---pyruvate transaminase: Hden_0977.
  Agmatine <=> N1-[(S)-3-amino-3-carboxypropyl]agmatine. N1-[(S)-3-amino-3-carboxypropyl]agmatine + NADP+ + H2O <=> Agmatine + L-Aspartate 4-semialdehyde + NADPH + H+ (R13291, EC 1.5.1.55). Catalysed by carboxyaminopropylagmatine dehydrogenase: Hden_1144.
  N1-[(S)-3-amino-3-carboxypropyl]agmatine <=> N1-(3-Aminopropyl)agmatine. N1-[(S)-3-amino-3-carboxypropyl]agmatine <=> N1-(3-Aminopropyl)agmatine + CO2 (R13284, EC 4.1.1.127). Catalysed by carboxyaminopropylagmatine decarboxylase: Hden_1142.
  L-Glutamate 5-semialdehyde <=> L-Glutamate. L-Glutamate 5-semialdehyde + NAD+ + H2O <=> L-Glutamate + NADH + H+ (R00245, EC 1.2.1.88). Catalysed by RHH-type transcriptional regulator, proline utilization regulon repressor / proline dehydrogenase / delta 1-pyrroline-5-carboxylate dehydrogenase: Hden_2345.
  3'-Phosphoadenylyl sulfate <=> Adenylyl sulfate. 3'-Phosphoadenylyl sulfate + H2O <=> Adenylyl sulfate + Orthophosphate (R00508, EC 3.1.3.7). Catalysed by 3'(2'), 5'-bisphosphate nucleotidase: Hden_0869.
  sn-Glycerol 3-phosphate <=> Glycerone phosphate. sn-Glycerol 3-phosphate + NAD+ <=> Glycerone phosphate + NADH + H+ (R00842, EC 1.1.1.94). Catalysed by glycerol-3-phosphate dehydrogenase (NAD(P)+): Hden_3452.
  sn-Glycerol 3-phosphate <=> Glycerone phosphate. sn-Glycerol 3-phosphate + NADP+ <=> Glycerone phosphate + NADPH + H+ (R00844, EC 1.1.1.94). Catalysed by glycerol-3-phosphate dehydrogenase (NAD(P)+): Hden_3452.
  sn-Glycerol 3-phosphate <=> Glycerone phosphate. sn-Glycerol 3-phosphate + FAD <=> Glycerone phosphate + FADH2 (R00848, EC 1.1.5.3). Catalysed by glycerol-3-phosphate dehydrogenase: Hden_3517.
  sn-Glycerol 3-phosphate <=> 1-Acyl-sn-glycerol 3-phosphate. Acyl phosphate + sn-Glycerol 3-phosphate <=> 1-Acyl-sn-glycerol 3-phosphate + Orthophosphate (R12241, EC 2.3.1.275). Catalysed by acyl phosphate:glycerol-3-phosphate acyltransferase: Hden_0634.
  [Glycine cleavage system H]-N6-octanoyl-L-lysine <=> Dihydrolipoylprotein (R12691). Catalysed by lipoyl synthase: Hden_0683; lipoyl synthase: Hden_0685.
  Ethanolamine <=> Acetaldehyde. Ethanolamine <=> Acetaldehyde + Ammonia (R00749, EC 4.3.1.7). Catalysed by ethanolamine ammonia-lyase large subunit: Hden_1063; ethanolamine ammonia-lyase small subunit: Hden_1062.
  CDP-diacylglycerol <=> Phosphatidylglycerophosphate. CDP-diacylglycerol + sn-Glycerol 3-phosphate <=> CMP + Phosphatidylglycerophosphate (R01801, EC 2.7.8.5). Catalysed by CDP-diacylglycerol---glycerol-3-phosphate 3-phosphatidyltransferase: Hden_2013.
  CDP-diacylglycerol + Phosphatidylglycerol <=> Cardiolipin. Phosphatidylglycerol + CDP-diacylglycerol <=> Cardiolipin + CMP (R02030, EC 2.7.8.41). Catalysed by cardiolipin synthase (CMP-forming): Hden_2845.
  D-Glucose 6-phosphate <=> D-Fructose 6-phosphate (R00771, EC 5.3.1.9). Catalysed by glucose-6-phosphate isomerase: Hden_2602.
  D-Ornithine <=> 5-Amino-2-oxopentanoic acid. D-Ornithine + 2-Oxo acid <=> 5-Amino-2-oxopentanoic acid + D-Amino acid (R02459, EC 2.6.1.21). Catalysed by D-alanine transaminase: Hden_1688.
  Glutathione <=> Cys-Gly. Glutathione + H2O <=> Cys-Gly + L-Glutamate (R00494, EC 3.4.19.13). Catalysed by gamma-glutamyltranspeptidase / glutathione hydrolase: Hden_2667.
  Cys-Gly <=> Glycine + L-Cysteine. Cys-Gly + H2O <=> L-Cysteine + Glycine (R00899, EC 3.4.11.1, 3.4.11.2). Catalysed by leucyl aminopeptidase: Hden_0326, Hden_1699; aminopeptidase N: Hden_1141.
  Glutathione <=> (5-L-Glutamyl)-L-amino acid. Glutathione + L-Amino acid <=> Cys-Gly + (5-L-Glutamyl)-L-amino acid (R01262, EC 2.3.2.2). Catalysed by gamma-glutamyltranspeptidase / glutathione hydrolase: Hden_2667.
  Glutathione <=> R-S-Glutathione. RX + Glutathione <=> Halide + R-S-Glutathione (R03522, EC 2.5.1.18). Catalysed by glutathione S-transferase: Hden_0393, Hden_1860, Hden_2078, Hden_2144.
  R-S-Glutathione <=> R-S-Cysteinylglycine. R-S-Glutathione + H2O <=> R-S-Cysteinylglycine + L-Glutamate (R03916, EC 2.3.2.2). Catalysed by gamma-glutamyltranspeptidase / glutathione hydrolase: Hden_2667.
  R-S-Cysteinylglycine <=> S-Substituted L-cysteine. R-S-Cysteinylglycine + H2O <=> S-Substituted L-cysteine + Glycine (R04951, EC 3.4.11.1, 3.4.11.2). Catalysed by leucyl aminopeptidase: Hden_0326, Hden_1699; aminopeptidase N: Hden_1141.
  Glutathione disulfide <=> Glutathione. 2 Glutathione + NADP+ <=> Glutathione disulfide + NADPH + H+ (R00115, EC 1.8.1.7). Catalysed by glutathione reductase (NADPH): Hden_1845.
  Glutathione disulfide <=> Glutathione. Hydrogen peroxide + 2 Glutathione <=> Glutathione disulfide + 2 H2O (R00274, EC 1.11.1.9). Catalysed by glutathione peroxidase: Hden_1961.
  Glutathione disulfide <=> Glutathione. Insulin + 2 Glutathione <=> Reduced insulin + Glutathione disulfide (R02824, EC 1.8.4.2). Catalysed by protein-disulfide reductase (glutathione): Hden_2835.
  Glutathione disulfide <=> Glutathione. Protein dithiol + Glutathione disulfide <=> Protein disulfide + 2 Glutathione (R03915, EC 1.8.4.2). Catalysed by protein-disulfide reductase (glutathione): Hden_2835.
  Glutathione disulfide <=> Glutathione. 2 Glutathione + ROOH <=> Glutathione disulfide + H2O + ROH (R12578, EC 1.11.1.27). Catalysed by glutaredoxin/glutathione-dependent peroxiredoxin: Hden_2894.
  L-Fuculose 1-phosphate <=> Glycerone phosphate. L-Fuculose 1-phosphate <=> Glycerone phosphate + (S)-Lactaldehyde (R02262, EC 4.1.2.17). Catalysed by L-fuculose-phosphate aldolase: Hden_2519.
  Nitroalkane <=> Nitrite. Ethylnitronate + Oxygen + Reduced FMN <=> Acetaldehyde + Nitrite + FMN + H2O (R00025, EC 1.13.12.16). Catalysed by nitronate monooxygenase: Hden_0996.
  Peptide <=> L-Proline. Peptide + H2O <=> L-Proline + Peptide (R00135, EC 3.4.11.5). Catalysed by proline iminopeptidase: Hden_0410, Hden_2563.
  L-Asparagine <=> L-Aspartate. ATP + L-Aspartate + L-Glutamine + H2O <=> AMP + Diphosphate + L-Asparagine + L-Glutamate (R00578, EC 6.3.5.4). Catalysed by asparagine synthase (glutamine-hydrolysing): Hden_1356, Hden_2133.
  ITP <=> IMP. ITP + H2O <=> IMP + Diphosphate (R00720, EC 3.6.1.66). Catalysed by XTP/dITP diphosphohydrolase: Hden_3390; nucleoside triphosphate diphosphatase: Hden_1692.
  ITP <=> IDP. ATP + IDP <=> ADP + ITP (R00722, EC 2.7.4.6). Catalysed by nucleoside-diphosphate kinase: Hden_2855.
  Ethanol <=> Acetaldehyde. Ethanol + NADP+ <=> Acetaldehyde + NADPH + H+ (R00746, EC 1.1.1.2). Catalysed by alcohol/geraniol dehydrogenase (NADP+): Hden_2510.
  Dolichyl phosphate D-mannose <=> GDP-mannose + Dolichyl phosphate. GDP-mannose + Dolichyl phosphate <=> GDP + Dolichyl phosphate D-mannose (R01009, EC 2.4.1.83). Catalysed by dolichol-phosphate mannosyltransferase: Hden_2094.
  D-Ribose <=> D-Ribose 5-phosphate. ATP + D-Ribose <=> ADP + D-Ribose 5-phosphate (R01051, EC 2.7.1.15). Catalysed by ribokinase: Hden_1359.
  O-Acetyl-L-homoserine <=> L-Homocysteine. O-Acetyl-L-homoserine + Hydrogen sulfide <=> L-Homocysteine + Acetate (R01287, EC 2.5.1.49). Catalysed by O-acetylhomoserine (thiol)-lyase: Hden_1519.
  Acyl-[acyl-carrier protein] <=> trans-2,3-Dehydroacyl-[acyl-carrier protein]. Acyl-[acyl-carrier protein] + NADP+ <=> trans-2,3-Dehydroacyl-[acyl-carrier protein] + NADPH + H+ (R01404, EC 1.3.1.10). Catalysed by enoyl-[acyl-carrier protein] reductase I: Hden_1970, Hden_2030, Hden_2051, Hden_3505.
  Cob(I)alamin <=> Cobamide coenzyme. ATP + Cob(I)alamin <=> Triphosphate + Cobamide coenzyme (R01492, EC 2.5.1.17). Catalysed by cob(I)alamin adenosyltransferase: Hden_3412; cob(I)alamin adenosyltransferase: Hden_2702.
  Deoxycytidine <=> dCMP. dCMP + H2O <=> Deoxycytidine + Orthophosphate (R01664, EC 3.1.3.5, 3.1.3.89). Catalysed by 5'/3'-nucleotidase: Hden_1267; 5'-nucleotidase: Hden_1996.
  Pyridoxal <=> Pyridoxine. Pyridoxine + NADP+ <=> Pyridoxal + NADPH + H+ (R01708, EC 1.1.1.65). Catalysed by pyridoxine 4-dehydrogenase: Hden_0056.
  Pyridoxal <=> Pyridoxamine. Pyridoxamine + H2O + Oxygen <=> Pyridoxal + Ammonia + Hydrogen peroxide (R01710, EC 1.4.3.5). Catalysed by pyridoxamine 5'-phosphate oxidase: Hden_1892.
  Pyridoxal <=> Pyridoxine. Pyridoxine + Oxygen <=> Pyridoxal + Hydrogen peroxide (R01711, EC 1.4.3.5). Catalysed by pyridoxamine 5'-phosphate oxidase: Hden_1892.
  (R)-S-Lactoylglutathione <=> (R)-Lactate. (R)-S-Lactoylglutathione + H2O <=> Glutathione + (R)-Lactate (R01736, EC 3.1.2.6). Catalysed by hydroxyacylglutathione hydrolase: Hden_2483, Hden_2767.
  O-Acetyl-L-homoserine <=> L-Homoserine. Acetyl-CoA + L-Homoserine <=> CoA + O-Acetyl-L-homoserine (R01776, EC 2.3.1.31). Catalysed by homoserine O-acetyltransferase/O-succinyltransferase: Hden_0737, Hden_2764.
  O-Acetyl-L-homoserine <=> L-Homocysteine. O-Acetyl-L-homoserine + Thiosulfate + Thioredoxin + H+ <=> L-Homocysteine + Sulfite + Thioredoxin disulfide + Acetate (R02026). Catalysed by O-acetylhomoserine (thiol)-lyase: Hden_1519.
  Nicotinamide-beta-riboside <=> Nicotinamide D-ribonucleotide. Nicotinamide D-ribonucleotide + H2O <=> Nicotinamide-beta-riboside + Orthophosphate (R02323, EC 3.1.3.5). Catalysed by 5'/3'-nucleotidase: Hden_1267.
  Nicotinamide D-ribonucleotide <=> NAD+. NAD+ + H2O <=> AMP + Nicotinamide D-ribonucleotide (R00103, EC 3.6.1.9). Catalysed by nucleoside triphosphate diphosphatase: Hden_1692.
  Nicotinamide D-ribonucleotide <=> NAD+. ATP + Nicotinamide D-ribonucleotide <=> Diphosphate + NAD+ (R00137, EC 2.7.7.18). Catalysed by nicotinate-nucleotide adenylyltransferase: Hden_0208.
  Nicotinamide D-ribonucleotide <=> Nicotinate D-ribonucleotide. Nicotinamide D-ribonucleotide + H2O <=> Nicotinate D-ribonucleotide + Ammonia (R02322, EC 3.5.1.42). Catalysed by nicotinamide-nucleotide amidase: Hden_1679.
  Deoxyuridine <=> dUMP. dUMP + H2O <=> Deoxyuridine + Orthophosphate (R02102, EC 3.1.3.5, 3.1.3.89). Catalysed by 5'/3'-nucleotidase: Hden_1267; 5'-nucleotidase: Hden_1996.
  (R)-S-Lactoylglutathione <=> Methylglyoxal. (R)-S-Lactoylglutathione <=> Glutathione + Methylglyoxal (R02530, EC 4.4.1.5). Catalysed by lactoylglutathione lyase: Hden_3362.
  beta-D-Fructose 6-phosphate <=> alpha-D-Glucose 6-phosphate. alpha-D-Glucose 6-phosphate <=> beta-D-Fructose 6-phosphate (R02740, EC 5.3.1.9). Catalysed by glucose-6-phosphate isomerase: Hden_2602.
  2-Deoxy-D-ribose 5-phosphate <=> Deoxyribose. 2-Deoxy-D-ribose 5-phosphate + ADP <=> Deoxyribose + ATP (R02750, EC 2.7.1.15). Catalysed by ribokinase: Hden_1359.
  3-Oxoacyl-[acyl-carrier protein] <=> (3R)-3-Hydroxyacyl-[acyl-carrier protein]. (3R)-3-Hydroxyacyl-[acyl-carrier protein] + NADP+ <=> 3-Oxoacyl-[acyl-carrier protein] + NADPH + H+ (R02767, EC 1.1.1.100). Catalysed by 3-oxoacyl-[acyl-carrier protein] reductase: Hden_0561, Hden_1711, Hden_2462, Hden_2730.
  (3R)-3-Hydroxyacyl-[acyl-carrier protein] <=> trans-2,3-Dehydroacyl-[acyl-carrier protein]. (3R)-3-Hydroxyacyl-[acyl-carrier protein] <=> trans-2,3-Dehydroacyl-[acyl-carrier protein] + H2O (R10208, EC 4.2.1.59). Catalysed by 3-hydroxyacyl-[acyl-carrier protein] dehydratase / trans-2-decenoyl-[acyl-carrier protein] isomerase: Hden_3507; 3-hydroxyacyl-[acyl-carrier-protein] dehydratase: Hden_0559, Hden_1908.
  UDP-N-acetylmuramoyl-L-alanine <=> UDP-N-acetylmuramoyl-L-alanyl-D-glutamate. ATP + UDP-N-acetylmuramoyl-L-alanine + D-Glutamate <=> ADP + Orthophosphate + UDP-N-acetylmuramoyl-L-alanyl-D-glutamate (R02783, EC 6.3.2.9). Catalysed by UDP-N-acetylmuramoylalanine--D-glutamate ligase: Hden_0241.
  UDP-N-acetylmuramoyl-L-alanyl-gamma-D-glutamyl-L-lysine <=> UDPMurNAc(oyl-L-Ala-D-gamma-Glu-L-Lys-D-Ala-D-Ala). ATP + UDP-N-acetylmuramoyl-L-alanyl-gamma-D-glutamyl-L-lysine + D-Alanyl-D-alanine <=> ADP + Orthophosphate + UDPMurNAc(oyl-L-Ala-D-gamma-Glu-L-Lys-D-Ala-D-Ala) (R04573, EC 6.3.2.10). Catalysed by UDP-N-acetylmuramoyl-tripeptide--D-alanyl-D-alanine ligase: Hden_0239, Hden_2166.
  UDPMurNAc(oyl-L-Ala-D-gamma-Glu-L-Lys-D-Ala-D-Ala) <=> MurAc(oyl-L-Ala-D-gamma-Glu-L-Lys-D-Ala-D-Ala)-diphospho-undecaprenol. UDPMurNAc(oyl-L-Ala-D-gamma-Glu-L-Lys-D-Ala-D-Ala) + di-trans,poly-cis-Undecaprenyl phosphate <=> UMP + MurAc(oyl-L-Ala-D-gamma-Glu-L-Lys-D-Ala-D-Ala)-diphospho-undecaprenol (R05629, EC 2.7.8.13). Catalysed by phospho-N-acetylmuramoyl-pentapeptide-transferase: Hden_0240.
  MurAc(oyl-L-Ala-D-gamma-Glu-L-Lys-D-Ala-D-Ala)-diphospho-undecaprenol <=> Undecaprenyl-diphospho-N-acetylmuramoyl-(N-acetylglucosamine)-L-alanyl-gamma-D-glutamyl-L-lysyl-D-alanyl-D-alanine. MurAc(oyl-L-Ala-D-gamma-Glu-L-Lys-D-Ala-D-Ala)-diphospho-undecaprenol + UDP-N-acetyl-alpha-D-glucosamine <=> Undecaprenyl-diphospho-N-acetylmuramoyl-(N-acetylglucosamine)-L-alanyl-gamma-D-glutamyl-L-lysyl-D-alanyl-D-alanine + UDP (R05662, EC 2.4.1.227). Catalysed by UDP-N-acetylglucosamine--N-acetylmuramyl-(pentapeptide) pyrophosphoryl-undecaprenol N-acetylglucosamine transferase: Hden_0243.
  XTP <=> Xanthosine 5'-phosphate. XTP + H2O <=> Xanthosine 5'-phosphate + Diphosphate (R02720, EC 3.6.1.66). Catalysed by XTP/dITP diphosphohydrolase: Hden_3390.
  Pantetheine <=> Pantetheine 4'-phosphate. ATP + Pantetheine <=> ADP + Pantetheine 4'-phosphate (R02971, EC 2.7.1.33). Catalysed by type I pantothenate kinase: Hden_3286.
  UDP-N-acetylmuramoyl-L-alanine <=> UDP-N-acetylmuramate. ATP + UDP-N-acetylmuramate + L-Alanine <=> ADP + Orthophosphate + UDP-N-acetylmuramoyl-L-alanine (R03193, EC 6.3.2.8). Catalysed by UDP-N-acetylmuramate--alanine ligase: Hden_0244.
  2',3'-Cyclic AMP <=> 3'-AMP. 2',3'-Cyclic AMP + H2O <=> 3'-AMP (R03537, EC 3.1.4.16). Catalysed by 2',3'-cyclic-nucleotide 2'-phosphodiesterase: Hden_2442.
  3'-AMP <=> Adenosine. 3'-AMP + H2O <=> Adenosine + Orthophosphate (R01562, EC 3.1.3.6). Catalysed by 5'/3'-nucleotidase: Hden_1267.
  2',3'-Cyclic UMP <=> 3'-UMP. 2',3'-Cyclic UMP + H2O <=> 3'-UMP (R03538, EC 3.1.4.16). Catalysed by 2',3'-cyclic-nucleotide 2'-phosphodiesterase: Hden_2442.
  3'-UMP <=> Uridine. 3'-UMP + H2O <=> Uridine + Orthophosphate (R01877, EC 3.1.3.6). Catalysed by 5'/3'-nucleotidase: Hden_1267.
  Cyanate <=> Carbamate. Cyanate + H+ + HCO3- <=> CO2 + Carbamate (R03546, EC 4.2.1.104). Catalysed by cyanate lyase: Hden_0606.
  Carbamate <=> Carbamoyl phosphate. ATP + Carbamate <=> ADP + Carbamoyl phosphate (R01395, EC 6.3.5.5). Catalysed by carbamoyl-phosphate synthase large subunit: Hden_1813; carbamoyl-phosphate synthase small subunit: Hden_1817.
  L-Selenocysteine <=> L-Alanine + Hydrogen selenide. L-Selenocysteine + Reduced acceptor <=> Hydrogen selenide + L-Alanine + Acceptor (R03599, EC 4.4.1.16). Catalysed by cysteine desulfurase / selenocysteine lyase: Hden_0759, Hden_2354.
  Phylloquinone <=> Phylloquinol. Phylloquinone + NADH + H+ <=> Phylloquinol + NAD+ (R03816, EC 1.6.5.2). Catalysed by NAD(P)H dehydrogenase (quinone): Hden_3045.
  Glutaminyl-tRNA <=> L-Glutamyl-tRNA(Gln). Glutaminyl-tRNA + L-Glutamate + Orthophosphate + ADP <=> L-Glutamyl-tRNA(Gln) + L-Glutamine + ATP + H2O (R03905, EC 6.3.5.7). Catalysed by aspartyl-tRNA(Asn)/glutamyl-tRNA(Gln) amidotransferase subunit A: Hden_0640; aspartyl-tRNA(Asn)/glutamyl-tRNA(Gln) amidotransferase subunit B: Hden_0643; aspartyl-tRNA(Asn)/glutamyl-tRNA(Gln) amidotransferase subunit C: Hden_0638.
  2',3'-Cyclic CMP <=> 3'-CMP. 2',3'-Cyclic CMP + H2O <=> 3'-CMP (R03929, EC 3.1.4.16). Catalysed by 2',3'-cyclic-nucleotide 2'-phosphodiesterase: Hden_2442.
  3'-CMP <=> Cytidine. 3'-CMP + H2O <=> Cytidine + Orthophosphate (R02370, EC 3.1.3.6). Catalysed by 5'/3'-nucleotidase: Hden_1267.
  3-Hydroxyisovaleryl-CoA <=> 3-Methylcrotonyl-CoA. 3-Hydroxyisovaleryl-CoA <=> 3-Methylcrotonyl-CoA + H2O (R04137, EC 4.2.1.17). Catalysed by 3-hydroxyacyl-CoA dehydrogenase / enoyl-CoA hydratase / 3-hydroxybutyryl-CoA epimerase: Hden_1403.
  (2S,3S)-3-Hydroxy-2-methylbutanoyl-CoA <=> 2-Methylacetoacetyl-CoA. (2S,3S)-3-Hydroxy-2-methylbutanoyl-CoA + NAD+ <=> 2-Methylacetoacetyl-CoA + NADH + H+ (R04203, EC 1.1.1.35). Catalysed by 3-hydroxyacyl-CoA dehydrogenase / enoyl-CoA hydratase / 3-hydroxybutyryl-CoA epimerase: Hden_1403.
  (2S,3S)-3-Hydroxy-2-methylbutanoyl-CoA <=> 2-Methylbut-2-enoyl-CoA. (2S,3S)-3-Hydroxy-2-methylbutanoyl-CoA <=> 2-Methylbut-2-enoyl-CoA + H2O (R04204, EC 4.2.1.17). Catalysed by 3-hydroxyacyl-CoA dehydrogenase / enoyl-CoA hydratase / 3-hydroxybutyryl-CoA epimerase: Hden_1403.
  L-Selenocystathionine <=> Selenohomocysteine. L-Selenocystathionine + H2O <=> Selenohomocysteine + Ammonia + Pyruvate (R04941, EC 4.4.1.13). Catalysed by cysteine-S-conjugate beta-lyase: Hden_1082.
  Selenohomocysteine <=> L-Selenomethionine. Selenohomocysteine + 5-Methyltetrahydropteroyltri-L-glutamate <=> L-Selenomethionine + Tetrahydropteroyltri-L-glutamate (R09365, EC 2.1.1.13, 2.1.1.14). Catalysed by 5-methyltetrahydrofolate--homocysteine methyltransferase: Hden_1800; 5-methyltetrahydropteroyltriglutamate--homocysteine methyltransferase: Hden_2055.
  L-Selenomethionine <=> Selenomethionyl-tRNA(Met). ATP + L-Selenomethionine + tRNA(Met) <=> AMP + Diphosphate + Selenomethionyl-tRNA(Met) (R04773, EC 6.1.1.10). Catalysed by methionyl-tRNA synthetase: Hden_1729.
  2',3'-Cyclic GMP <=> Guanosine 3'-phosphate. 2',3'-Cyclic GMP + H2O <=> Guanosine 3'-phosphate (R05135, EC 3.1.4.16). Catalysed by 2',3'-cyclic-nucleotide 2'-phosphodiesterase: Hden_2442.
  Guanosine 3'-phosphate <=> Guanosine. Guanosine 3'-phosphate + H2O <=> Guanosine + Orthophosphate (R02148, EC 3.1.3.6). Catalysed by 5'/3'-nucleotidase: Hden_1267.
  Ethanol <=> Acetaldehyde. Ethanol + 2 Ferricytochrome c <=> 2 Ferrocytochrome c + Acetaldehyde + 2 H+ (R05198, EC 1.1.2.8). Catalysed by alcohol dehydrogenase (cytochrome c): Hden_0340, Hden_0783, Hden_0796.
  Chloroacetaldehyde <=> 2-Chloroethanol. 2-Chloroethanol + 2 Ferricytochrome c <=> Chloroacetaldehyde + 2 Ferrocytochrome c + 2 H+ (R05285, EC 1.1.2.8). Catalysed by alcohol dehydrogenase (cytochrome c): Hden_0340, Hden_0783, Hden_0796.
  Chloroacetaldehyde <=> 2-Chloroethanol. 2-Chloroethanol + 2 Ferricytochrome cL <=> Chloroacetaldehyde + 2 Ferrocytochrome cL + 2 H+ (R09128, EC 1.1.2.7). Catalysed by methanol dehydrogenase (cytochrome c) subunit 1: Hden_1323; methanol dehydrogenase (cytochrome c) subunit 2: Hden_1320.
  cis-2-Chloro-4-carboxymethylenebut-2-en-1,4-olide <=> 2-Chloromaleylacetate. cis-2-Chloro-4-carboxymethylenebut-2-en-1,4-olide + H2O <=> 2-Chloromaleylacetate (R05511, EC 3.1.1.45). Catalysed by carboxymethylenebutenolidase: Hden_2787.
  4-Chlorocatechol <=> 5-Chloro-2-hydroxymuconic semialdehyde. 4-Chlorocatechol + Oxygen <=> 5-Chloro-2-hydroxymuconic semialdehyde (R05406, EC 1.13.11.2). Catalysed by catechol 2,3-dioxygenase: Hden_1713.
  Cobalt-precorrin 3 <=> Cobalt-precorrin 4. Cobalt-precorrin 3 + S-Adenosyl-L-methionine <=> Cobalt-precorrin 4 + S-Adenosyl-L-homocysteine (R05809, EC 2.1.1.131). Catalysed by precorrin-3B C17-methyltransferase / cobalt-factor III methyltransferase: Hden_2695.
  (R)-Lipoate <=> Lipoyl-AMP. ATP + (R)-Lipoate <=> Diphosphate + Lipoyl-AMP (R07770, EC 6.3.1.20). Catalysed by lipoate---protein ligase: Hden_0686.
  4-Fluoromuconolactone <=> 2-Maleylacetate. 4-Fluoromuconolactone + H2O <=> 2-Maleylacetate + Hydrofluoric acid (R08121, EC 3.1.1.45). Catalysed by carboxymethylenebutenolidase: Hden_2787.
  Ethanol <=> Acetaldehyde. Ethanol + 2 Ferricytochrome cL <=> Acetaldehyde + 2 Ferrocytochrome cL + 2 H+ (R09127, EC 1.1.2.7). Catalysed by methanol dehydrogenase (cytochrome c) subunit 1: Hden_1323; methanol dehydrogenase (cytochrome c) subunit 2: Hden_1320.
  Propan-2-ol <=> Acetone. Propan-2-ol + NAD+ <=> Acetone + NADH + H+ (R10703, EC 1.1.1.-). Catalysed by alcohol dehydrogenase: Hden_0096.
  (S)-2-Aminobutanoate <=> 2-Oxobutanoate. (S)-2-Aminobutanoate + 2-Oxoglutarate <=> 2-Oxobutanoate + L-Glutamate (R10991, EC 2.6.1.42). Catalysed by branched-chain amino acid aminotransferase: Hden_2496.
  (S)-2-Aminobutanoate <=> gamma-L-Glutamyl-L-2-aminobutyrate. ATP + L-Glutamate + (S)-2-Aminobutanoate <=> ADP + Orthophosphate + gamma-L-Glutamyl-L-2-aminobutyrate (R10993, EC 6.3.2.2). Catalysed by glutamate---cysteine ligase: Hden_2582.
  gamma-L-Glutamyl-L-2-aminobutyrate <=> Ophthalmate. ATP + gamma-L-Glutamyl-L-2-aminobutyrate + Glycine <=> ADP + Orthophosphate + Ophthalmate (R10994, EC 6.3.2.3). Catalysed by glutathione synthase: Hden_3219.
  (R)-Lipoate <=> Enzyme N6-(lipoyl)lysine. ATP + (R)-Lipoate + [Lipoyl-carrier protein]-L-lysine <=> Protein N6-(lipoyl)lysine + AMP + Diphosphate (R11143, EC 6.3.1.20). Catalysed by lipoate---protein ligase: Hden_0686.
  H. pylori KDO2-lipid IVA <=> Stearoyl-KDO2-lipid IVA. Octadecanoyl-[acyl-carrier protein] + H. pylori KDO2-lipid IVA <=> Stearoyl-KDO2-lipid IVA + Acyl-carrier protein (R12193, EC 2.3.1.-). Catalysed by Kdo2-lipid IVA lauroyltransferase/acyltransferase: Hden_1668.
  Acyl-[acyl-carrier protein] <=> Acyl phosphate. Acyl-[acyl-carrier protein] + Orthophosphate <=> Acyl phosphate + Acyl-carrier protein (R12240, EC 2.3.1.274). Catalysed by phosphate acyltransferase: Hden_1291.
  (R)-Lipoate <=> Lipoylprotein. ATP + (R)-Lipoate + Glycine cleavage system H <=> Lipoylprotein + AMP + Diphosphate (R12433, EC 6.3.1.20). Catalysed by lipoate---protein ligase: Hden_0686.
  Dihydrolipoate <=> Dihydrolipoyl-AMP. ATP + Dihydrolipoate <=> Dihydrolipoyl-AMP + Diphosphate (R12434). Catalysed by lipoate---protein ligase: Hden_0686.
  Acyl-[acyl-carrier protein] + Malonyl-[acyl-carrier protein] <=> 3-Oxoacyl-[acyl-carrier protein] + CO2 + Acyl-carrier protein (R02768, EC 2.3.1.179, 2.3.1.41). Catalysed by 3-oxoacyl-[acyl-carrier-protein] synthase I: Hden_3506; 3-oxoacyl-[acyl-carrier-protein] synthase II: Hden_0554, Hden_0555, Hden_0557, Hden_0558, Hden_1709.

Other genes on the map
  Hden_2050: cytochrome c oxidase, cbb3-type, subunit I [K00404; EC 7.1.1.9]
  Hden_2049: cytochrome c oxidase, cbb3-type, subunit II [K00405]
  Hden_2047: cytochrome c oxidase, cbb3-type, subunit III [K00406]
  Hden_2048: Cbb3-type cytochrome oxidase component [K00407]
  Hden_2528: ubiquinol-cytochrome c reductase, iron-sulfur subunit [K00411; EC 7.1.1.8]
  Hden_2527: Cytochrome b/b6 domain protein [K00412]
  Hden_2526: cytochrome c1 [K00413]
  Hden_2886: ATP synthase F0, A subunit [K02108]
  Hden_2888: H+transporting two-sector ATPase B/B' subunit [K02109]
  Hden_2889: H+transporting two-sector ATPase B/B' subunit [K02109]
  Hden_2887: ATP synthase F0, C subunit [K02110]
  Hden_3401: ATP synthase F1, alpha subunit [K02111; EC 7.1.2.2, 7.2.2.1]
  Hden_3404: ATP synthase F1, beta subunit [K02112; EC 7.1.2.2, 7.2.2.1]
  Hden_3400: ATP synthase F1, delta subunit [K02113]
  Hden_3406: ATP synthase F1, epsilon subunit [K02114]
  Hden_3402: ATP synthase F1, gamma subunit [K02115]
  Hden_2904: cytochrome c oxidase assembly protein CtaG/Cox11 [K02258]
  Hden_2907: cytochrome c oxidase, subunit I [K02274; EC 7.1.1.9]
  Hden_2908: cytochrome c oxidase, subunit II [K02275; EC 7.1.1.9]
  Hden_2903: cytochrome c oxidase subunit III [K02276; EC 7.1.1.9]
  Hden_0237: Peptidoglycan glycosyltransferase [K03587; EC 3.4.16.4]
  Hden_2776: monofunctional biosynthetic peptidoglycan transglycosylase [K03814; EC 2.4.99.28]
  Hden_0375: FAD-dependent pyridine nucleotide-disulfide oxidoreductase [K03885; EC 1.6.5.9]
  Hden_0009: penicillin-binding protein, 1A family [K05366; EC 2.4.99.28, 3.4.16.4]
  Hden_0047: glycosyl transferase family 51 [K05366; EC 2.4.99.28, 3.4.16.4]
  Hden_0844: penicillin-binding protein, 1A family [K05366; EC 2.4.99.28, 3.4.16.4]
  Hden_1103: penicillin-binding protein, 1A family [K05366; EC 2.4.99.28, 3.4.16.4]
  Hden_0043: penicillin-binding protein 1C [K05367; EC 2.4.99.28]
  Hden_0614: Serine-type D-Ala-D-Ala carboxypeptidase [K07258; EC 3.4.16.4]
  Hden_1732: Serine-type D-Ala-D-Ala carboxypeptidase [K07258; EC 3.4.16.4]
  Hden_1483: cytochrome c class I [K08738]
  Hden_2180: cytochrome c class I [K08738]
  Hden_2733: cytochrome c class I [K08738]
  Hden_1322: extracellular solute-binding protein family 3 [K16254]
  Hden_1321: cytochrome c class I [K16255]
  Hden_1317: MxaA protein, putative [K16256]
  Hden_1316: von Willebrand factor type A [K16257]
  Hden_1315: conserved hypothetical protein [K16258]
  Hden_1314: von Willebrand factor type A [K16259]
  Hden_1313: Polyketide cyclase/dehydrase [K16260]
  Hden_0566: putative lipid carrier protein-like protein [K24843]
  Hden_3051: Ceramide glucosyltransferase [K29114; EC 2.4.1.-]

Name of this pathway: Metabolic pathways - Hyphomicrobium denitrificans ATCC 51888
KEGG pathway hdn01100

Modules complete in this genome
  Valine/isoleucine biosynthesis, pyruvate => valine / 2-oxobutanoate => isoleucine (M00019)
  Cysteine biosynthesis, serine => cysteine (M00021)
  Shikimate pathway, phosphoenolpyruvate + erythrose-4P => chorismate (M00022)
  Tryptophan biosynthesis, chorismate => tryptophan (M00023)
  C10-C20 isoprenoid biosynthesis, bacteria (M00364)
  Histidine biosynthesis, PRPP => histidine (M00026)
  Ornithine biosynthesis, glutamate => ornithine (M00028)
  De novo purine biosynthesis, PRPP + glutamine => IMP (M00048)
  Adenine ribonucleotide biosynthesis, IMP => ADP,ATP (M00049)
  Guanine ribonucleotide biosynthesis, IMP => GDP,GTP (M00050)
  Pyrimidine ribonucleotide biosynthesis, UMP => UDP/UTP,CDP/CTP (M00052)
  Cytochrome c oxidase, cbb3-type (M00156)
  Deoxyribonucleotide biosynthesis, ADP/GDP/CDP/UDP => dATP/dGTP/dCTP/dUTP (M00053)
  beta-Oxidation, acyl-CoA synthesis (M00086)
  C1-unit interconversion, prokaryotes (M00140)
  NADH:quinone oxidoreductase, prokaryotes (M00144)
  Succinate dehydrogenase, prokaryotes (M00149)
  Citrate cycle, first carbon oxidation, oxaloacetate => 2-oxoglutarate (M00010)
  Citrate cycle, second carbon oxidation, 2-oxoglutarate => oxaloacetate (M00011)
  Glycolysis, core module involving three-carbon compounds (M00002)
  Gluconeogenesis, oxaloacetate => fructose-6P (M00003)
  PRPP biosynthesis, ribose-5P => PRPP (M00005)
  NAD biosynthesis, aspartate => quinolinate => NAD (M00115)
  Glutathione biosynthesis, glutamate => glutathione (M00118)
  Pentose phosphate pathway, non-oxidative phase, fructose-6P => ribose-5P (M00007)
  Citrate cycle (TCA cycle, Krebs cycle) (M00009)
  Proline biosynthesis, glutamate => proline (M00015)
  Lysine biosynthesis, succinyl-DAP pathway, aspartate => lysine (M00016)
  Threonine biosynthesis, aspartate => homoserine => threonine (M00018)
  Coenzyme A biosynthesis, pantothenate => CoA (M00120)
  Biotin biosynthesis, pimeloyl-ACP/CoA => biotin (M00123)
  C5 isoprenoid biosynthesis, non-mevalonate pathway (M00096)
  Propanoyl-CoA metabolism, propanoyl-CoA => succinyl-CoA (M00741)
  Denitrification, nitrate => nitrogen (M00529)
  Cytochrome bc1 complex respiratory unit (M00151)
  Cytochrome c oxidase, prokaryotes (M00155)
  UDP-Glc biosynthesis, Glc => UDP-Glc (M00549)
  Glycine cleavage system (M00621)
  Assimilatory nitrate reduction, nitrate => ammonia (M00531)
  Sulfur oxidation, SOX system, thiosulfate => sulfate (M00595)
  Isoleucine biosynthesis, threonine => 2-oxobutanoate => isoleucine (M00570)
  F-type ATPase, prokaryotes and chloroplasts (M00157)
  Phosphate acetyltransferase-acetate kinase pathway, acetyl-CoA => acetate (M00579)
  Leucine biosynthesis, 2-oxoisovalerate => 2-oxoisocaproate (M00432)
  Fatty acid biosynthesis, initiation (M00082)
  Fatty acid biosynthesis, elongation (M00083)
  CAM (Crassulacean acid metabolism), dark (M00168)
  Pyruvate oxidation, pyruvate => acetyl-CoA (M00307)
  Phosphatidylcholine (PC) biosynthesis, PE => PC (M00091)
  Phosphatidylethanolamine (PE) biosynthesis, PA => PS => PE (M00093)
  Arginine biosynthesis, ornithine => arginine (M00844)
  Lipoic acid biosynthesis, plants and bacteria, octanoyl-ACP => dihydrolipoyl-E2/H (M00881)
  Molybdenum cofactor biosynthesis, GTP => molybdenum cofactor (M00880)
  Pyrimidine deoxyribonucleotide biosynthesis, UDP => dTTP (M00938)
  UDP-L-FucNAc biosynthesis, UDP-GlcNAc => UDP-L-FucNAc (M00923)
  Proline degradation, proline => glutamate (M00970)
  UDP-GlcNAc biosynthesis, prokaryotes, Fru-6P => UDP-GlcNAc (M00909)
  UDP-MurNAc biosynthesis, Fru-6P => UDP-MurNAc (M00995)
  GDP-L-Fuc biosynthesis, GDP-Man => GDP-L-Fuc (M01016)
  PreQ1 biosynthesis, GTP => 7-Aminomethyl-7-deazaguanine (M00988)
  UDP-GlcA/GalA biosynthesis, UDP-Glc => UDP-GlcA => UDP-GalA (M00999)
  GDP-Man biosynthesis, Fru-6P => GDP-Man (M01000)
